One subsystem of Sphingomonas_melonis_Fr1_SEED_model (roschlec/phdproject), a genome-scale metabolic model of Sphingomonas melonis FR1: 17 reactions and 20 genes.
The model file names no subsystems; reactions are grouped by the subsystem or pathway that their identifiers have in BiGG, VMH, KEGG or MetaCyc, so a group may be only a fragment of its pathway.

1. N-Acetyl-L-aspartate amidohydrolase, EC 3.5.1.15
   H2O + N-Acetyl-L-aspartate <=> Acetate + L-Aspartate  (cytosol_0)
   Genes: fig|6666666.260993.peg.1442

2. L-Aspartic acid:oxygen oxidoreductase (deaminating), EC 1.4.3.16, 1.4.3.2
   H2O + O2 + L-Aspartate => NH3 + H2O2 + Oxaloacetate  (cytosol_0)
   Genes: fig|6666666.260993.peg.2293

3. D-Aspartate:oxygen oxidoreductase (deaminating), EC 1.4.3.1, 1.4.3.15
   H2O + O2 + D-Aspartate <=> NH3 + H2O2 + Oxaloacetate  (cytosol_0)
   Genes: fig|6666666.260993.peg.1028

4. L-Aspartate:2-oxoglutarate aminotransferase, EC 2.6.1.1
   2-Oxoglutarate + L-Aspartate <=> L-Glutamate + Oxaloacetate  (cytosol_0)
   Genes: fig|6666666.260993.peg.155 or fig|6666666.260993.peg.3351

5. L glutamine D fructose 6 phosphate isomerase deaminating, EC 2.6.1.16
   L-Glutamine + D-fructose-6-phosphate <=> L-Glutamate + D-Glucosamine phosphate  (cytosol_0)
   Genes: fig|6666666.260993.peg.2938

6. S 1 pyrroline 5 carboxylate NAD oxidoreductase, EC 1.5.1.12
   2 H2O + NAD + 1-Pyrroline-5-carboxylate <=> NADH + L-Glutamate + H+  (cytosol_0)
   Genes: fig|6666666.260993.peg.2275

7. L-Glutamate:NAD+ oxidoreductase (deaminating), EC 1.4.1.2, 1.4.1.3, 1.4.1.4
   H2O + NAD + L-Glutamate <=> NADH + NH3 + 2-Oxoglutarate + H+  (cytosol_0)
   Genes: fig|6666666.260993.peg.1024

8. L-Glutamate:NADP+ oxidoreductase (transaminating), EC 1.4.1.13
   NADP + 2 L-Glutamate <=> NADPH + 2-Oxoglutarate + L-Glutamine + H+  (cytosol_0)
   Genes: fig|6666666.260993.peg.3327 and fig|6666666.260993.peg.3325

9. L-Glutamine amidohydrolase, EC 3.5.1.2, 3.5.1.38, 6.3.5.4
   H2O + L-Glutamine => NH3 + L-Glutamate  (cytosol_0)
   Genes: fig|6666666.260993.peg.3205

10. L-Glutamate:ammonia ligase (ADP-forming), EC 6.3.1.2
   ATP + NH3 + L-Glutamate => ADP + Phosphate + L-Glutamine + H+  (cytosol_0)
   Genes: fig|6666666.260993.peg.839

11. L glutamate 1 carboxy lyase 4 aminobutanoate forming, EC 4.1.1.15
   L-Glutamate + H+ => CO2 + GABA  (cytosol_0)
   Genes: fig|6666666.260993.peg.2665

12. L-Citrulline:L-aspartate ligase (AMP-forming), EC 6.3.4.5
   ATP + L-Aspartate + Citrulline <=> PPi + AMP + 2 H+ + L-Argininosuccinate  (cytosol_0)
   Genes: fig|6666666.260993.peg.3454

13. 2 Nomega L argininosuccinate arginine lyase fumarate forming, EC 4.3.2.1
   L-Argininosuccinate <=> L-Arginine + Fumarate  (cytosol_0)
   Genes: fig|6666666.260993.peg.874

14. Succinate-semialdehyde:NAD+ oxidoreductase, EC 1.2.1.16, 1.2.1.24
   H2O + NAD + 4-Oxobutanoate => NADH + Succinate + 2 H+  (cytosol_0)
   Genes: fig|6666666.260993.peg.1450

15. Carbon dioxide ammonia ligase ADP forming carbamate phosphorylating, EC 6.3.4.16, 6.3.4.16-
   H2O + 2 ATP + CO2 + NH3 <=> 2 ADP + Phosphate + 3 H+ + Carbamoylphosphate  (cytosol_0)
   Genes: fig|6666666.260993.peg.3169

16. L-Alanine:NAD+ oxidoreductase (deaminating), EC 1.4.1.1
   H2O + NAD + L-Alanine <=> NADH + NH3 + Pyruvate + H+  (cytosol_0)
   Genes: fig|6666666.260993.peg.2697

17. L-Asparagine amidohydrolase, EC 3.5.1.1, 3.5.1.38
   H2O + L-Asparagine => NH3 + L-Aspartate  (cytosol_0)
   Genes: fig|6666666.260993.peg.1430 or fig|6666666.260993.peg.1373

Subsystem: Alanine, aspartate and glutamate metabolism